One subsystem of AAA027F04Balanced (celawson87/reverseEcology), a genome-scale metabolic model of an organism or community that the file does not name: 3 reactions and 1 gene.

1. D-Glucose-6-phosphate ketol-isomerase, EC 5.3.1.9
   D-glucose-6-phosphate <=> D-fructose-6-phosphate  (cytoplasm)
   Genes: AAA027F04_AnnotatedGenome.CDS.620

2. beta-D-Glucose 6-phosphate ketol-isomerase, EC 5.3.1.9
   beta-D-Glucose 6-phosphate <=> D-fructose-6-phosphate  (cytoplasm)
   Genes: AAA027F04_AnnotatedGenome.CDS.620

3. alpha-D-Glucose 6-phosphate ketol-isomerase, EC 5.1.3.15, 5.3.1.9
   D-glucose-6-phosphate <=> beta-D-Glucose 6-phosphate  (cytoplasm)
   Genes: AAA027F04_AnnotatedGenome.CDS.620

Subsystem: Glycolysis and Gluconeogenesis, including Archaeal enzymes|Formaldehyde assimilation: Ribulose monophosphate pathway|Glycolysis and Gluconeogenesis|Sucrose Metabolism